metacyc_16_0_correct_with_REVERSE (sthiele/pyasp): L-lyxose degradation
Organism: an organism or community that the file does not name
3 reactions.
The model file names no subsystems; reactions are grouped by the subsystem or pathway that their identifiers have in BiGG, VMH, KEGG or MetaCyc, so a group may be only a fragment of its pathway.

reaction | equation | compartment | EC | gene rule | PMID
LYXISOM-RXN | beta-L-lyxopyranose: C5H10O5 <=> L-xylulose: C5H10O5 | CCO-CYTOSOL | - | - | -
ATP:L-xylulose 5-phosphotransferase | L-xylulose: C5H10O5 + ATP: C10H12N5O13P3 => H+: H + L-xylulose-5-phosphate: C5H9O8P + ADP: C10H12N5O10P2 | CCO-CYTOSOL | - | - | -
L-ribulose-5-phosphate 3-epimerase | L-xylulose-5-phosphate: C5H9O8P => L-ribulose-5-phosphate: C5H9O8P | CCO-CYTOSOL | - | - | -